One subsystem of AGORA2 Bacteroides dorei ERR2221252, a genome-scale metabolic model of Bacteroides dorei ERR2221252, version 2.01: 29 reactions and 15 genes.

reaction | equation | compartment | EC | gene rule | PMID
glucosamine-1-phosphate N-acetyltransferase | Acetyl-CoA + D-Glucosamine 1-phosphate → N-Acetyl-D-glucosamine 1-phosphate + Coenzyme A + proton | cytosol | 2.3.1.157 | - | -
glutamine synthetase (uaaAgld) | ATP + Ammonium + Undecaprenyl-diphospho-N-acetylmuramoyl-(N-acetylglucosamine)-L-alanyl-D-glutamyl-L-lysyl-D-alanyl-D-alanine → ADP + proton + hydrogenphosphate + Undecaprenyl-diphospho-N-acetylmuramoyl-(N-acetylglucosamine)-L-alanyl-D-glutaminyl-L-lysyl-D-alanyl-D-alanine | cytosol | 6.3.1.2 | ERR2221252.contigs.RAST.CDS.3314 | -
phosphoglucosamine mutase | D-Glucosamine 1-phosphate ⇌ D-Glucosamine 6-phosphate | cytosol | 5.4.2.10 | ERR2221252.contigs.RAST.CDS.2725 | -
Polyglycerol-phosphate alpha-glucosyltransferase | Prenol-45n teichoic acid + 45 UDPglucose ⇌ 45 proton + Prenol-45n teichoic acid-glucose substituted + 45 UDP | cytosol | - | ERR2221252.contigs.RAST.CDS.1390 | -
DTDP-4-Dehydrorhamnose 3, 5-Epimerase | dTDP-4-dehydro-6-deoxy-alpha-D-glucose(2-) → dTDP-4-dehydro-6-deoxy-L-mannose(2-) | cytosol | 5.1.3.13 | ERR2221252.contigs.RAST.CDS.1412 or ERR2221252.contigs.RAST.CDS.3420 | -
Myristoyl-lipoteichoic acid synthesis n=24 linked glucose substituted | Myristoyllipoteichoic acid (n=24), linked, unsubstituted + 24 UDPglucose ⇌ 24 proton + Myristoyllipoteichoic acid (n=24), linked, glucose substituted + 24 UDP | cytosol | - | ERR2221252.contigs.RAST.CDS.1390 | -
Palmitoyl-lipoteichoic acid synthesis n=24 linked glucose substituted | Palmitoyllipoteichoic acid (n=24), linked, unsubstituted + 24 UDPglucose ⇌ 24 proton + Palmitoyllipoteichoic acid (n=24), linked, glucose substituted + 24 UDP | cytosol | - | ERR2221252.contigs.RAST.CDS.1390 | -
Stearoyl-lipoteichoic acsd synthesis n=24 linked glucose substituted | Stearoyllipoteichoic acid (n=24), linked, unsubstituted + 24 UDPglucose ⇌ 24 proton + Stearoyllipoteichoic acid (n=24), linked, glucose substituted + 24 UDP | cytosol | - | ERR2221252.contigs.RAST.CDS.1390 | -
Anteisopentadecanoyl-lipoteichoic acid synthesis n=24 linked glucose substituted | Anteisopentadecanoyllipoteichoic acid (n=24), linked, unsubstituted + 24 UDPglucose ⇌ Anteisopentadecanoyllipoteichoic acid (n=24), linked, glucose substituted + 24 proton + 24 UDP | cytosol | - | ERR2221252.contigs.RAST.CDS.1390 | -
Anteisoheptadecanoyl-lipoteichoic acid synthesis n=24 linked glucose substituted | Anteisoheptadecanoyllipoteichoic acid (n=24), linked, unsubstituted + 24 UDPglucose ⇌ Anteisoheptadecanoyllipoteichoic acid (n=24), linked, glucose substituted + 24 proton + 24 UDP | cytosol | - | ERR2221252.contigs.RAST.CDS.1390 | -
Isotetradecanoyl-lipoteichoic acid synthesis n=24 linked glucose substituted | Isotetradecanoyllipoteichoic acid (n=24), linked, unsubstituted + 24 UDPglucose ⇌ 24 proton + Isotetradecanoyllipoteichoic acid (n=24), linked, glucose substituted + 24 UDP | cytosol | - | ERR2221252.contigs.RAST.CDS.1390 | -
Isopentadecanoyl-lipoteichoic acid synthesis n=24 linked glucose substituted | Isopentadecanoyllipoteichoic acid (n=24), linked, unsubstituted + 24 UDPglucose ⇌ 24 proton + Isopentadecanoyllipoteichoic acid (n=24), linked, glucose substituted + 24 UDP | cytosol | - | ERR2221252.contigs.RAST.CDS.1390 | -
Isohexadecanoyl-lipoteichoic acid synthesis n=24 linked glucose substituted | Isohexadecanoyllipoteichoic acid (n=24), linked, unsubstituted + 24 UDPglucose ⇌ 24 proton + Isohexadecanoyllipoteichoic acid (n=24), linked, glucose substituted + 24 UDP | cytosol | - | ERR2221252.contigs.RAST.CDS.1390 | -
Isoheptadecanoyl-lipoteichoic acid synthesis n=24 linked glucose substituted | Isoheptadecanoyllipoteichoic acid (n=24), linked, unsubstituted + 24 UDPglucose ⇌ 24 proton + Isoheptadecanoyllipoteichoic acid (n=24), linked, glucose substituted + 24 UDP | cytosol | - | ERR2221252.contigs.RAST.CDS.1390 | -
teichuronic acid n=45 unlinked GalNAc-GlcA repeated | 45 UDP-N-acetyl-D-galactosamine(2-) + 45 UDP-D-glucuronate ⇌ 45 proton + teichuronic acid (GlcA + GalNac, 45 repeating unit) + 45 UDP + 45 UMP | cytosol | - | unknown genes and ERR2221252.contigs.RAST.CDS.1401 and unknown genes | -
UDP-N-acetylenolpyruvoylglucosamine reductase | proton + Nicotinamide adenine dinucleotide phosphate - reduced + UDP-N-acetyl-3-O-(1-carboxyvinyl)-D-glucosamine → Nicotinamide adenine dinucleotide phosphate + UDP-N-acetylmuramate | cytosol | 1.1.1.158 | ERR2221252.contigs.RAST.CDS.2876 | -
UDP-N-acetylmuramoyl-L-alanine synthetase | L-alanine + ATP + UDP-N-acetylmuramate → ADP + proton + hydrogenphosphate + UDP-N-acetylmuramoyl-L-alanine | cytosol | 6.3.2.8 | ERR2221252.contigs.RAST.CDS.2179 | -
UDP-N-acetylmuramoyl-L-alanyl-D-glutamate synthetase | ATP + D-Glutamate + UDP-N-acetylmuramoyl-L-alanine → ADP + proton + hydrogenphosphate + UDP-N-acetylmuramoyl-L-alanyl-D-glutamate | cytosol | 6.3.2.9 | ERR2221252.contigs.RAST.CDS.2176 | -
UDP-N-acetylmuramoyl-L-alanyl-D-glutamyl-meso-2,6-diaminopimelate synthetase | meso-2,6-Diaminoheptanedioate + ATP + UDP-N-acetylmuramoyl-L-alanyl-D-glutamate → ADP + proton + hydrogenphosphate + UDP-N-acetylmuramoyl-L-alanyl-D-gamma-glutamyl-meso-2,6-diaminopimelate | cytosol | 6.3.2.13 | ERR2221252.contigs.RAST.CDS.2174 | -
UDP-N-acetylmuramoyl-L-alanyl-D-glutamyl-meso-2,6-diaminopimeloyl-D-alanyl-D-alanine synthetase | D-Alanyl-D-alanine + ATP + UDP-N-acetylmuramoyl-L-alanyl-D-gamma-glutamyl-meso-2,6-diaminopimelate → ADP + proton + hydrogenphosphate + UDP-N-acetylmuramoyl-L-alanyl-D-glutamyl-meso-2,6-diaminopimeloyl-D-alanyl-D-alanine | cytosol | 6.3.2.15 | - | -
phospho-N-acetylmuramoyl-pentapeptide-transferase (meso-2,6-diaminopimelate) | Undecaprenyl phosphate + UDP-N-acetylmuramoyl-L-alanyl-D-glutamyl-meso-2,6-diaminopimeloyl-D-alanyl-D-alanine → Undecaprenyl-diphospho-N-acetylmuramoyl-L-alanyl-D-glutamyl-meso-2,6-diaminopimeloyl-D-alanyl-D-alanine + UMP | cytosol | 2.7.8.13 | ERR2221252.contigs.RAST.CDS.2175 | -
UDP-N-acetylglucosamine-N-acetylmuramyl-(pentapeptide)pyrophosphoryl-undecaprenol N-acetylglucosamine transferase | UDP-N-acetyl-alpha-D-glucosamine(2-) + Undecaprenyl-diphospho-N-acetylmuramoyl-L-alanyl-D-glutamyl-meso-2,6-diaminopimeloyl-D-alanyl-D-alanine → proton + Undecaprenyl-diphospho-N-acetylmuramoyl-(N-acetylglucosamine)-L-ala-D-glu-meso-2,6-diaminopimeloyl-D-ala-D-ala + UDP | cytosol | 2.4.1.227 | ERR2221252.contigs.RAST.CDS.2178 | -
glutamine synthetase (uaagmda) | ATP + Ammonium + Undecaprenyl-diphospho-N-acetylmuramoyl-(N-acetylglucosamine)-L-ala-D-glu-meso-2,6-diaminopimeloyl-D-ala-D-ala → ADP + proton + hydrogenphosphate + Undecaprenyl-diphospho-N-acetylmuramoyl-(N-acetylglucosamine)-L-alanyl-D-glutaminyl-meso-2,6-diaminopimeloyl-D-alanyl-D-alanine | cytosol | 6.3.1.2 | ERR2221252.contigs.RAST.CDS.3314 | -
Peptidoglycan subunit synthesis | Peptidoglycan polymer (n-1 subunits) + proton + Undecaprenyl-diphospho-N-acetylmuramoyl-(N-acetylglucosamine)-L-ala-D-glu-meso-2,6-diaminopimeloyl-D-ala-D-ala → Peptidoglycan polymer (n subunits) + Carbon dioxide + Undecaprenyl diphosphate | cytosol | - | - | -
undecaprenyl-diphosphatase | Water + Undecaprenyl diphosphate → proton + hydrogenphosphate + Undecaprenyl phosphate | cytosol | 3.6.1.27 | ERR2221252.contigs.RAST.CDS.4754 | -
phospho-N-acetylmuramoyl-pentapeptide-transferase (gamma-glutamate) | UDP-N-acetylmuramoyl-L-alanyl-gamma-D-glutamyl-L-lysyl-D-alanyl-D-alanine + Undecaprenyl phosphate → Undecaprenyl-diphospho-N-acetylmuramoyl-L-alanyl-gamma-D-glutamyl-L-lysyl-D-alanyl-D-alanine + UMP | cytosol | 2.7.8.13 | ERR2221252.contigs.RAST.CDS.2175 | -
UDP-N-acetylglucosamine-N-acetylmuramyl-(pentapeptide)pyrophosphoryl-undecaprenol N-acetylglucosamine transferase | Undecaprenyl-diphospho-N-acetylmuramoyl-L-alanyl-gamma-D-glutamyl-L-lysyl-D-alanyl-D-alanine + UDP-N-acetyl-alpha-D-glucosamine(2-) → proton + Undecaprenyl-diphospho-N-acetylmuramoyl-(N-acetylglucosamine)-L-alanyl-gamma-D-glutamyl-L-lysyl-D-alanyl-D-alanine + UDP | cytosol | 2.4.1.227 | ERR2221252.contigs.RAST.CDS.2178 | -
glutamine synthetase (uaaGgla) | ATP + Ammonium + Undecaprenyl-diphospho-N-acetylmuramoyl-(N-acetylglucosamine)-L-alanyl-gamma-D-glutamyl-L-lysyl-D-alanyl-D-alanine → ADP + proton + hydrogenphosphate + Undecaprenyl-diphospho-N-acetylmuramoyl-(N-acetylglucosamine)-L-alanyl-D-isoglutaminyl-L-lysyl-D-alanyl-D-alanine | cytosol | 6.3.1.2 | ERR2221252.contigs.RAST.CDS.3314 | -
Undecaprenyl diphosphate synthase | Farnesyl diphosphate + 8 Isopentenyl diphosphate → 8 Diphosphate + Undecaprenyl diphosphate | cytosol | 2.5.1.31 | ERR2221252.contigs.RAST.CDS.3960 or ERR2221252.contigs.RAST.CDS.4459 | -

Genes: ERR2221252.contigs.RAST.CDS.3314, ERR2221252.contigs.RAST.CDS.2175, ERR2221252.contigs.RAST.CDS.2725, ERR2221252.contigs.RAST.CDS.1390, ERR2221252.contigs.RAST.CDS.1412, ERR2221252.contigs.RAST.CDS.3420, ERR2221252.contigs.RAST.CDS.1401, ERR2221252.contigs.RAST.CDS.2174, ERR2221252.contigs.RAST.CDS.2178, ERR2221252.contigs.RAST.CDS.2176, ERR2221252.contigs.RAST.CDS.2179, ERR2221252.contigs.RAST.CDS.2876, ERR2221252.contigs.RAST.CDS.4754, ERR2221252.contigs.RAST.CDS.3960, ERR2221252.contigs.RAST.CDS.4459

Subsystem: Cell wall biosynthesis